Transport, Inner Membrane in Corynebacterium glutamicum ATCC 13032
Subsystem of iCW773_fewerdemands_psilocybin - Copy (27410/group-assignment-2021-Group-13-Psilocybin-production-in-Corynebacterium-glutamicum), a genome-scale metabolic model of Corynebacterium glutamicum ATCC 13032. It holds 163 reactions and 82 genes.
The model file names no subsystems; reactions are grouped by the subsystem or pathway that their identifiers have in BiGG, VMH, KEGG or MetaCyc, so a group may be only a fragment of its pathway.

1. 4-aminobutyrate transport in via proton symport (ABUTt2pp)
   4-Aminobutanoate [extracellular space] + H+ [extracellular space] → 4-Aminobutanoate [cytosol] + H+ [cytosol]
   Genes: cg1165

2. acetaldehyde reversible transport (ACALDtpp)
   Acetaldehyde [cytosol] → Acetaldehyde [extracellular space]

3. N-AcetyL_D_glucosamine transport via PEP:Pyr PTS (ACGAptspp)
   N-AcetyL D glucosamine [extracellular space] + Phosphoenolpyruvate [cytosol] → N-AcetyL_D_glucosamine 6-phosphate [cytosol] + Pyruvate [cytosol]
   Genes: cg3365 Closed in the default model.

4. pyruvate reversible transport via proton symport (PYRt2rpp)
   H+ [cytosol] + Pyruvate [cytosol] → H+ [extracellular space] + Pyruvate [extracellular space]

5. N-acetyL_D_mannosamine transport via PTS (ACMANAptspp)
   N-AcetyL D mannosamine [extracellular space] + Phosphoenolpyruvate [cytosol] → N-AcetyL_D_mannosamine 6-phosphate [cytosol] + Pyruvate [cytosol]
   Genes: cg2117 or cg2121 Closed in the default model.

6. N-acetylmuramate transport via PEP:Pyr PTS (ACMUMptspp)
   N-Acetylmuramate [extracellular space] + Phosphoenolpyruvate [cytosol] → N-acetylmuramate 6-phosphate [cytosol] + Pyruvate [cytosol]
   Genes: cg2117 or cg2121 Closed in the default model.

7. acetate reversible transport via proton symport (ACt2rpp)
   Acetate [cytosol] + H+ [cytosol] → Acetate [extracellular space] + H+ [extracellular space]
   Genes: cg0953

8. adenine transport via proton symport (reversible) (ADEt2rpp)
   Adenine [cytosol] + H+ [cytosol] → Adenine [extracellular space] + H+ [extracellular space]

9. Adenosylcobalamin transport via ABC system (ADOCBLabcpp)
   Adenosylcobalamin [extracellular space] + ATP [cytosol] + H2O [cytosol] → Adenosylcobalamin [cytosol] + ADP [cytosol] + H+ [cytosol] + Phosphate [cytosol]
   Genes: cg0590 or cg0591 or cg0768 or cg0769 or cg0770 Closed in the default model.

10. 2-oxoglutarate reversible transport via symport (AKGt2rpp)
   2-Oxoglutarate [cytosol] + H+ [cytosol] → 2-Oxoglutarate [extracellular space] + H+ [extracellular space]

11. L_alanine transport via ABC system (ALAabcpp)
   L_Alanine [extracellular space] + ATP [cytosol] + H2O [cytosol] → ADP [cytosol] + L_Alanine [cytosol] + H+ [cytosol] + Phosphate [cytosol]
   Genes: cg0555 or cg0254 or cg1065 or cg3412 or cg3413

12. D_alanyL_D_alanine (DalaDala) transport via ABC system (ALAALAabcpp)
   D AlanyL D alanine [extracellular space] + ATP [cytosol] + H2O [cytosol] → ADP [cytosol] + D AlanyL D alanine [cytosol] + H+ [cytosol] + Phosphate [cytosol]

13. arbutin transport via PEP:Pyr PTS (ARBTptspp)
   Arbutin [extracellular space] + Phosphoenolpyruvate [cytosol] → Arbutin 6-phosphate [cytosol] + Pyruvate [cytosol]
   Genes: cg2715 Closed in the default model.

14. L_ascorbate transport via PEP:Pyr PTS (ASCBptspp)
   L_Ascorbate [extracellular space] + Phosphoenolpyruvate [cytosol] → L_ascorbate-6-phosphate [cytosol] + Pyruvate [cytosol]
   Genes: cg2715 Closed in the default model.

15. L_aspartate transport via ABC system (ASPabcpp), EC 3.6.3.21
   L_Aspartate [extracellular space] + ATP [cytosol] + H2O [cytosol] → ADP [cytosol] + L_Aspartate [cytosol] + H+ [cytosol] + Phosphate [cytosol] Closed in the default model.

16. L_aspartate transport in via proton symport (ASPt2pp)
   L_Aspartate [extracellular space] + H+ [extracellular space] → L_Aspartate [cytosol] + H+ [cytosol] Closed in the default model.

17. beta-alanine transport in via proton symport (BALAt2pp)
   beta-Alanine [extracellular space] + H+ [extracellular space] → beta-Alanine [cytosol] + H+ [cytosol]

18. L_Cysteinylglycine (Cys-Gly) transport via ABC system (CGLYabcpp)
   ATP [cytosol] + Cys-Gly [extracellular space] + H2O [cytosol] → ADP [cytosol] + Cys-Gly [cytosol] + H+ [cytosol] + Phosphate [cytosol]

19. chitobiose transport via PEP:Pyr PTS (CHTBSptspp)
   N,N'_Diacetylchitobiose [extracellular space] + Phosphoenolpyruvate [cytosol] → diacetylchitobiose-6-phosphate [cytosol] + Pyruvate [cytosol]
   Genes: cg2117 Closed in the default model.

20. cytidine transport in via proton symport (CYTDt2pp)
   Cytidine [extracellular space] + H+ [extracellular space] → Cytidine [cytosol] + H+ [cytosol]

21. D_alanine transport in via proton symport (DALAt2pp)
   D_Alanine [extracellular space] + H+ [extracellular space] → D_Alanine [cytosol] + H+ [cytosol]
   Genes: cg0555

22. M_Diaminopimelic acid ABC transport (DAPabcpp)
   meso-2,6_Diaminoheptanedioate [extracellular space] + ATP [cytosol] + H2O [cytosol] → meso-2,6_Diaminoheptanedioate [cytosol] + ADP [cytosol] + H+ [cytosol] + Phosphate [cytosol]

23. Dihydroxyacetone transport via facilitated diffusion (DHAtpp)
   Dihydroxyacetone [extracellular space] → Dihydroxyacetone [cytosol] Closed in the default model.

24. D_lactate transport via proton symport (D_LACt2pp)
   H+ [cytosol] + D_Lactate [cytosol] → H+ [extracellular space] + D_Lactate [extracellular space]

25. D_serine transport in via proton symport (DSERt2pp)
   H+ [extracellular space] + D_Serine [extracellular space] → H+ [cytosol] + D_Serine [cytosol]
   Genes: cg0555 Closed in the default model.

26. deoxyuridine transport in via proton symport (DURIt2pp)
   Deoxyuridine [extracellular space] + H+ [extracellular space] → Deoxyuridine [cytosol] + H+ [cytosol]

27. ethanol reversible transport via diffusion (ETOHtrpp)
   Ethanol [cytosol] → Ethanol [extracellular space]

28. Fructose-6-phosphate transport via phosphate antiport (F6Pt6_2pp)
   D_Fructose 6-phosphate [extracellular space] + 2 Phosphate [cytosol] → D_Fructose 6-phosphate [cytosol] + 2 Phosphate [extracellular space]

29. Fructose transport via PEP:Pyr PTS (f6p generating) (FRUpts2pp)
   D_Fructose [extracellular space] + Phosphoenolpyruvate [cytosol] → D_Fructose 6-phosphate [cytosol] + Pyruvate [cytosol]
   Genes: cg2117

30. D_fructuronate transport via proton symport, reversible (FRUURt2rpp)
   D_Fructuronate [extracellular space] + H+ [extracellular space] → D_Fructuronate [cytosol] + H+ [cytosol]
   Genes: cg3216 Closed in the default model.

31. Fumarate transport via proton symport (2 H) (FUMt2_2pp)
   Fumarate [extracellular space] + 2 H+ [extracellular space] → Fumarate [cytosol] + 2 H+ [cytosol]
   Genes: cg2870

32. Fumarate transport via proton symport (3 H) (FUMt2_3pp)
   Fumarate [extracellular space] + 3 H+ [extracellular space] → Fumarate [cytosol] + 3 H+ [cytosol]

33. sn-glyceroL_3-phosphocholine transport via ABC system (G3PCabcpp)
   ATP [cytosol] + sn-Glycero-3-phosphocholine [extracellular space] + H2O [cytosol] → ADP [cytosol] + sn-Glycero-3-phosphocholine [cytosol] + H+ [cytosol] + Phosphate [cytosol]
   Genes: cg1568 and cg1569 and cg1570 and cg1571 Closed in the default model.

34. sn-glyceroL_3-phosphoethanolamine transport via ABC system (G3PEabcpp)
   ATP [cytosol] + sn-Glycero-3-phosphoethanolamine [extracellular space] + H2O [cytosol] → ADP [cytosol] + sn-Glycero-3-phosphoethanolamine [cytosol] + H+ [cytosol] + Phosphate [cytosol]
   Genes: cg1568 and cg1569 and cg1570 and cg1571

35. sn-glyceroL_3-phosphoglycerol transport via ABC system (G3PGabcpp)
   ATP [cytosol] + Glycerophosphoglycerol [extracellular space] + H2O [cytosol] → ADP [cytosol] + Glycerophosphoglycerol [cytosol] + H+ [cytosol] + Phosphate [cytosol]
   Genes: cg1568 and cg1569 and cg1570 and cg1571

36. sn-glyceroL_3-phosphoethanolamine transport via ABC system (G3PIabcpp)
   ATP [cytosol] + sn-Glycero-3-phospho-1-inositol [extracellular space] + H2O [cytosol] → ADP [cytosol] + sn-Glycero-3-phospho-1-inositol [cytosol] + H+ [cytosol] + Phosphate [cytosol]
   Genes: cg1568 and cg1569 and cg1570 and cg1571

37. sn-glyceroL_3-phosphoserine transport via ABC system (G3PSabcpp)
   ATP [cytosol] + Glycerophosphoserine [extracellular space] + H2O [cytosol] → ADP [cytosol] + Glycerophosphoserine [cytosol] + H+ [cytosol] + Phosphate [cytosol]
   Genes: cg1568 and cg1569 and cg1570 and cg1571

38. Glucose-6-phosphate transport via phosphate antiport (G6Pt6_2pp)
   D_Glucose 6-phosphate [extracellular space] + 2 Phosphate [cytosol] → D_Glucose 6-phosphate [cytosol] + 2 Phosphate [extracellular space]

39. Galactitol transport via PEP:Pyr PTS (GALTptspp)
   Galactitol [extracellular space] + Phosphoenolpyruvate [cytosol] → Galactitol 1-phosphate [cytosol] + Pyruvate [cytosol]
   Genes: cg2117 Closed in the default model.

40. D_Glucosamine 6-phosphate transport via phosphate antiport (GAM6Pt6_2pp)
   D_Glucosamine 6-phosphate [extracellular space] + 2 Phosphate [cytosol] → D_Glucosamine 6-phosphate [cytosol] + 2 Phosphate [extracellular space]

41. D_glucosamine transport via PEP:Pyr PTS (GAMptspp)
   D_Glucosamine [extracellular space] + Phosphoenolpyruvate [cytosol] → D_Glucosamine 6-phosphate [cytosol] + Pyruvate [cytosol]
   Genes: cg2117 Closed in the default model.

42. D_glucose transport via ABC system (GLCabcpp), EC 3.6.3.17
   ATP [cytosol] + D_Glucose [extracellular space] + H2O [cytosol] → ADP [cytosol] + D_Glucose [cytosol] + H+ [cytosol] + Phosphate [cytosol]
   Genes: cg0045 or cg0046 or cg2120

43. D_gluconate transport via proton symport, reversible (GLCNt2rpp)
   D_Gluconate [extracellular space] + H+ [extracellular space] → D_Gluconate [cytosol] + H+ [cytosol] Closed in the default model.

44. D_glucose transport via PEP:Pyr PTS (GLCptspp)
   D_Glucose [extracellular space] + Phosphoenolpyruvate [cytosol] → D_Glucose 6-phosphate [cytosol] + Pyruvate [cytosol]
   Genes: cg3365

45. D_glucuronate transport via proton symport, reversible (GLCURt2rpp)
   D_Glucuronate [extracellular space] + H+ [extracellular space] → D_Glucuronate [cytosol] + H+ [cytosol] Closed in the default model.

46. L_glutamine transport via ABC system (GLNabcpp), EC 3.6.3.21
   ATP [cytosol] + L_Glutamine [extracellular space] + H2O [cytosol] → ADP [cytosol] + L_Glutamine [cytosol] + H+ [cytosol] + Phosphate [cytosol]

47. L_glutamate transport via ABC system (GLUabcpp), EC 3.6.3.21
   ATP [cytosol] + L_Glutamate [extracellular space] + H2O [cytosol] → ADP [cytosol] + L_Glutamate [cytosol] + H+ [cytosol] + Phosphate [cytosol]
   Genes: cg2136 or cg2137 or cg2138 or cg2139

48. Na+/glutamate symport (GLUt4pp)
   L_Glutamate [extracellular space] + Sodium [extracellular space] → L_Glutamate [cytosol] + Sodium [cytosol]

49. Glyceraldehyde facilitated diffusion (GLYALDtpp)
   D_Glyceraldehyde [cytosol] → D_Glyceraldehyde [extracellular space]

50. Glycine betaine transport via ABC system (GLYBabcpp)
   ATP [cytosol] + Glycine betaine [extracellular space] + H2O [cytosol] → ADP [cytosol] + Glycine betaine [cytosol] + H+ [cytosol] + Phosphate [cytosol]
   Genes: cg1016 or cg2539 Closed in the default model.

51. Glycine betaine transport via proton symport (GLYBt2pp)
   Glycine betaine [extracellular space] + H+ [extracellular space] → Glycine betaine [cytosol] + H+ [cytosol]
   Genes: cg0555 or cg0254 or cg1065 or cg3412 or cg3413 Closed in the default model.

52. sn-Glycerol 2-phosphate transport via ABC system (GLYC2Pabcpp)
   ATP [cytosol] + Glycerol 2-phosphate [extracellular space] + H2O [cytosol] → ADP [cytosol] + Glycerol 2-phosphate [cytosol] + H+ [cytosol] + Phosphate [cytosol]
   Genes: cg1568 and cg1569 and cg1570 and cg1571 Closed in the default model.

53. sn-Glycerol 3-phosphate transport via ABC system (GLYC3Pabcpp), EC 3.6.3.20
   ATP [cytosol] + Glycerol 3-phosphate [extracellular space] + H2O [cytosol] → ADP [cytosol] + Glycerol 3-phosphate [cytosol] + H+ [cytosol] + Phosphate [cytosol]
   Genes: cg1568 and cg1569 and cg1570 and cg1571

54. GlyceroL_3-phosphate : phosphate antiporter (GLYC3Pt6pp)
   Glycerol 3-phosphate [extracellular space] + Phosphate [cytosol] → Glycerol 3-phosphate [cytosol] + Phosphate [extracellular space]

55. D_glycerate transport via proton symport, reversible (GLYCAt2rpp)
   (R)-Glycerate [extracellular space] + H+ [extracellular space] → (R)-Glycerate [cytosol] + H+ [cytosol] Closed in the default model.

56. glycerol transport via channel (GLYCtpp)
   Glycerol [cytosol] → Glycerol [extracellular space]

57. guanosine transport in via proton symport (GSNt2pp)
   Guanosine [extracellular space] + H+ [extracellular space] → Guanosine [cytosol] + H+ [cytosol]

58. H2O transport via diffusion (H2Otpp)
   H2O [cytosol] → H2O [extracellular space]

59. h2s transport (H2St1pp)
   Hydrogen sulfide [cytosol] → Hydrogen sulfide [extracellular space]

60. hydrogen transport diffusion (H2tpp)
   H2 [extracellular space] → H2 [cytosol] Closed in the default model.

61. L_homoserineserine efflux via proton symport (HOMt2pp)
   H+ [extracellular space] + L_Homoserine [cytosol] → H+ [cytosol] + L_Homoserine [extracellular space]

62. Hypoxanthine transport (HYXNtpp)
   Hypoxanthine [cytosol] → Hypoxanthine [extracellular space]

63. inosine transport in via proton symport (INSt2pp)
   H+ [extracellular space] + Inosine [extracellular space] → H+ [cytosol] + Inosine [cytosol]

64. L_lactate reversible transport via proton symport (L_LACt2rpp)
   H+ [cytosol] + L_Lactate [cytosol] → H+ [extracellular space] + L_Lactate [extracellular space]

65. L_malate transport out via proton antiport (MALt3pp)
   H+ [extracellular space] + L_Malate [cytosol] → H+ [cytosol] + L_Malate [extracellular space]

66. maltose transport via ABC system (MALTabcpp), EC 3.6.3.19
   ATP [cytosol] + H2O [cytosol] + Maltose [extracellular space] → ADP [cytosol] + H+ [cytosol] + Maltose [cytosol] + Phosphate [cytosol]
   Genes: cg2705 Closed in the default model.

67. maltose transport via PEP:Pyr PTS (MALTptspp)
   Maltose [extracellular space] + Phosphoenolpyruvate [cytosol] → Maltose 6'-phosphate [cytosol] + Pyruvate [cytosol]
   Genes: cg2117 Closed in the default model.

68. Mannose-6-phosphate transport via phosphate antiport (MAN6Pt6_2pp)
   D_Mannose 6-phosphate [extracellular space] + 2 Phosphate [cytosol] → D_Mannose 6-phosphate [cytosol] + 2 Phosphate [extracellular space] Closed in the default model.

69. D_mannose transport via PEP:Pyr PTS (MANptspp)
   D_Mannose [extracellular space] + Phosphoenolpyruvate [cytosol] → D_Mannose 6-phosphate [cytosol] + Pyruvate [cytosol]
   Genes: cg3365 or cg1537 Closed in the default model.

70. L_methionine transport via ABC system (METabcpp)
   ATP [cytosol] + H2O [cytosol] + L_Methionine [extracellular space] → ADP [cytosol] + H+ [cytosol] + L_Methionine [cytosol] + Phosphate [cytosol]
   Genes: cg0735 or cg0736 or cg0737

71. mannitol transport via PEP:Pyr PTS (MNLptspp)
   D_Mannitol [extracellular space] + Phosphoenolpyruvate [cytosol] → D_Mannitol 1-phosphate [cytosol] + Pyruvate [cytosol]
   Genes: cg3365 Closed in the default model.

72. manganese (Mn+2) transport in via proton symport (MNt2pp)
   H+ [extracellular space] + Mn2+ [extracellular space] → H+ [cytosol] + Mn2+ [cytosol]
   Genes: cg1660 or cg2913

73. Nicotinic acid uptake (NACtpp)
   Nicotinate [extracellular space] → Nicotinate [cytosol] Closed in the default model.

74. NMN transport via NMN glycohydrolase (NMNt7pp), EC 3.2.2.14
   H2O [cytosol] + NMN [extracellular space] → H+ [cytosol] + Nicotinamide [cytosol] + alpha_D_Ribose 5-phosphate [cytosol] Closed in the default model.

75. Orotate transport via proton symport (2 H) (OROTt2_2pp)
   2 H+ [extracellular space] + Orotate [extracellular space] → 2 H+ [cytosol] + Orotate [cytosol] Closed in the default model.

76. phosphatidate transport via ABC system (n-C12:0) (PA120abcpp)
   ATP [cytosol] + H2O [cytosol] + 1,2_DidodecanoyL_sn-glycerol 3-phosphate [cytosol] → ADP [cytosol] + H+ [cytosol] + 1,2_DidodecanoyL_sn-glycerol 3-phosphate [extracellular space] + Phosphate [cytosol]
   Genes: cg1377 or cg1379 or cg1380 or cg1649 or cg1650 or cg1651 Closed in the default model.

77. phosphatidate transport via ABC system (n-C14:0) (PA140abcpp)
   ATP [cytosol] + H2O [cytosol] + 1,2_DitetradecanoyL_sn-glycerol 3-phosphate [cytosol] → ADP [cytosol] + H+ [cytosol] + 1,2_DitetradecanoyL_sn-glycerol 3-phosphate [extracellular space] + Phosphate [cytosol]
   Genes: cg1377 or cg1379 or cg1380 or cg1649 or cg1650 or cg1651 Closed in the default model.

78. phosphatidate transport via ABC system (n-C14:1) (PA141abcpp)
   ATP [cytosol] + H2O [cytosol] + 1,2_Ditetradec-7-enoyL_sn-glycerol 3-phosphate [cytosol] → ADP [cytosol] + H+ [cytosol] + 1,2_Ditetradec-7-enoyL_sn-glycerol 3-phosphate [extracellular space] + Phosphate [cytosol]
   Genes: cg1377 or cg1379 or cg1380 or cg1649 or cg1650 or cg1651 Closed in the default model.

79. phosphatidate transport via ABC system (n-C16:0) (PA160abcpp)
   ATP [cytosol] + H2O [cytosol] + 1,2_DihexadecanoyL_sn-glycerol 3-phosphate [cytosol] → ADP [cytosol] + H+ [cytosol] + 1,2_DihexadecanoyL_sn-glycerol 3-phosphate [extracellular space] + Phosphate [cytosol]
   Genes: cg1377 or cg1379 or cg1380 or cg1649 or cg1650 or cg1651 Closed in the default model.

80. phosphatidate transport via ABC system (n-C16:1) (PA161abcpp)
   ATP [cytosol] + H2O [cytosol] + 1,2_Dihexadec-9-enoyL_sn-glycerol 3-phosphate [cytosol] → ADP [cytosol] + H+ [cytosol] + 1,2_Dihexadec-9-enoyL_sn-glycerol 3-phosphate [extracellular space] + Phosphate [cytosol]
   Genes: cg1377 or cg1379 or cg1380 or cg1649 or cg1650 or cg1651 Closed in the default model.

81. phosphatidate transport via ABC system (n-C18:0) (PA180abcpp)
   ATP [cytosol] + H2O [cytosol] + 1,2_DioctadecanoyL_sn-glycerol 3-phosphate [cytosol] → ADP [cytosol] + H+ [cytosol] + 1,2_DioctadecanoyL_sn-glycerol 3-phosphate [extracellular space] + Phosphate [cytosol]
   Genes: cg1377 or cg1379 or cg1380 or cg1649 or cg1650 or cg1651 Closed in the default model.

82. phosphatidate transport via ABC system (n-C18:1) (PA181abcpp)
   ATP [cytosol] + H2O [cytosol] + 1,2_Dioctadec-11-enoyL_sn-glycerol 3-phosphate [cytosol] → ADP [cytosol] + H+ [cytosol] + 1,2_Dioctadec-11-enoyL_sn-glycerol 3-phosphate [extracellular space] + Phosphate [cytosol]
   Genes: cg1377 or cg1379 or cg1380 or cg1649 or cg1650 or cg1651 Closed in the default model.

83. phosphatidylglycerophosphate transport via ABC system (n-C12:0) (PGP120abcpp)
   ATP [cytosol] + H2O [cytosol] + Phosphatidylglycerophosphate (didodecanoyl, n-C12:0) [cytosol] → ADP [cytosol] + H+ [cytosol] + Phosphatidylglycerophosphate (didodecanoyl, n-C12:0) [extracellular space] + Phosphate [cytosol]
   Genes: cg1377 or cg1379 or cg1380 or cg1649 or cg1650 or cg1651 Closed in the default model.

84. phosphatidylglycerophosphate transport via ABC system (n-C14:0) (PGP140abcpp)
   ATP [cytosol] + H2O [cytosol] + Phosphatidylglycerophosphate (ditetradecanoyl, n-C14:0) [cytosol] → ADP [cytosol] + H+ [cytosol] + Phosphatidylglycerophosphate (ditetradecanoyl, n-C14:0) [extracellular space] + Phosphate [cytosol]
   Genes: cg1377 or cg1379 or cg1380 or cg1649 or cg1650 or cg1651 Closed in the default model.

85. phosphatidylglycerophosphate transport via ABC system (n-C14:1) (PGP141abcpp)
   ATP [cytosol] + H2O [cytosol] + Phosphatidylglycerophosphate (ditetradec-7-enoyl, n-C14:1) [cytosol] → ADP [cytosol] + H+ [cytosol] + Phosphatidylglycerophosphate (ditetradec-7-enoyl, n-C14:1) [extracellular space] + Phosphate [cytosol]
   Genes: cg1377 or cg1379 or cg1380 or cg1649 or cg1650 or cg1651 Closed in the default model.

86. phosphatidylglycerophosphate transport via ABC system (n-C16:0) (PGP160abcpp)
   ATP [cytosol] + H2O [cytosol] + Phosphatidylglycerophosphate (dihexadecanoyl, n-C16:0) [cytosol] → ADP [cytosol] + H+ [cytosol] + Phosphatidylglycerophosphate (dihexadecanoyl, n-C16:0) [extracellular space] + Phosphate [cytosol]
   Genes: cg1377 or cg1379 or cg1380 or cg1649 or cg1650 or cg1651 Closed in the default model.

87. phosphatidylglycerophosphate transport via ABC system (n-C16:1) (PGP161abcpp)
   ATP [cytosol] + H2O [cytosol] + Phosphatidylglycerophosphate (dihexadec-9-enoyl, n-C16:1) [cytosol] → ADP [cytosol] + H+ [cytosol] + Phosphatidylglycerophosphate (dihexadec-9-enoyl, n-C16:1) [extracellular space] + Phosphate [cytosol]
   Genes: cg1377 or cg1379 or cg1380 or cg1649 or cg1650 or cg1651 Closed in the default model.

88. phosphatidylglycerophosphate transport via ABC system (n-C18:0) (PGP180abcpp)
   ATP [cytosol] + H2O [cytosol] + Phosphatidylglycerophosphate (dioctadecanoyl, n-C18:0) [cytosol] → ADP [cytosol] + H+ [cytosol] + Phosphatidylglycerophosphate (dioctadecanoyl, n-C18:0) [extracellular space] + Phosphate [cytosol]
   Genes: cg1377 or cg1379 or cg1380 or cg1649 or cg1650 or cg1651 Closed in the default model.

89. phosphatidylglycerophosphate transport via ABC system (n-C18:1) (PGP181abcpp)
   ATP [cytosol] + H2O [cytosol] + Phosphatidylglycerophosphate (dioctadec-11-enoyl, n-C18:1) [cytosol] → ADP [cytosol] + H+ [cytosol] + Phosphatidylglycerophosphate (dioctadec-11-enoyl, n-C18:1) [extracellular space] + Phosphate [cytosol]
   Genes: cg1377 or cg1379 or cg1380 or cg1649 or cg1650 or cg1651 Closed in the default model.

90. protoheme transport via ABC system (PHEMEabcpp), EC 3.6.3.41
   ATP [cytosol] + H2O [cytosol] + Protoheme [cytosol] → ADP [cytosol] + H+ [cytosol] + Protoheme [extracellular space] + Phosphate [cytosol]
   Genes: cg1377 or cg1379 or cg1380 or cg1649 or cg1650 or cg1651

91. L_phenylalanine reversible transport via proton symport (PHEt2rpp)
   H+ [cytosol] + L_Phenylalanine [cytosol] → H+ [extracellular space] + L_Phenylalanine [extracellular space]

92. Pantothenate sodium symporter (PNTOt4pp)
   Sodium [extracellular space] + (R)-Pantothenate [extracellular space] → Sodium [cytosol] + (R)-Pantothenate [cytosol] Closed in the default model.

93. Na+/Propionate symporter (PPAt4pp)
   Sodium [extracellular space] + Propionate (n-C3:0) [extracellular space] → Sodium [cytosol] + Propionate (n-C3:0) [cytosol]
   Genes: cg1314 Closed in the default model.

94. L_proline transport via ABC system (PROabcpp)
   ATP [cytosol] + H2O [cytosol] + L_Proline [extracellular space] → ADP [cytosol] + H+ [cytosol] + Phosphate [cytosol] + L_Proline [cytosol]
   Genes: cg1608

95. L_Prolinylglycine (Pro-Gly) transport via ABC system (PROGLYabcpp)
   ATP [cytosol] + H2O [cytosol] + L_Prolinylglycine [extracellular space] → ADP [cytosol] + H+ [cytosol] + Phosphate [cytosol] + L_Prolinylglycine [cytosol] Closed in the default model.

96. Na+/Proline_L symporter (PROt4pp)
   Sodium [extracellular space] + L_Proline [extracellular space] → Sodium [cytosol] + L_Proline [cytosol]
   Genes: cg1607

97. pyridoxal import (PYDXtpp)
   Pyridoxal [extracellular space] → Pyridoxal [cytosol] Closed in the default model.

98. D_ribose transport via ABC system (RIBabcpp), EC 3.6.3.17
   ATP [cytosol] + H2O [cytosol] + D_Ribose [extracellular space] → ADP [cytosol] + H+ [cytosol] + Phosphate [cytosol] + D_Ribose [cytosol]
   Genes: cg2843 or cg3748 or cg1413 Closed in the default model.

99. D_sorbitol transport via PEP:Pyr PTS (SBTptspp)
   Phosphoenolpyruvate [cytosol] + D_Sorbitol [extracellular space] → Pyruvate [cytosol] + D_Sorbitol 6-phosphate [cytosol]
   Genes: cg3365 Closed in the default model.

100. shikimate transport in via proton symport (SKMt2pp)
   H+ [extracellular space] + Shikimate [extracellular space] → H+ [cytosol] + Shikimate [cytosol] Closed in the default model.

101. PTS system, sucrose_Specific IIA component (SUCptspp)
   Phosphoenolpyruvate [cytosol] + Sucrose [extracellular space] → Pyruvate [cytosol] + Sucrose 6-phosphate [cytosol]
   Genes: cg3365 Closed in the default model.

102. thiamine transport via ABC system (THMabcpp)
   ATP [cytosol] + H2O [cytosol] + Thiamin [extracellular space] → ADP [cytosol] + H+ [cytosol] + Phosphate [cytosol] + Thiamin [cytosol]
   Genes: cg0508 Closed in the default model.

103. thymidine transport in via proton symport (THMDt2pp)
   H+ [extracellular space] + Thymidine [extracellular space] → H+ [cytosol] + Thymidine [cytosol]

104. trehalose transport via PEP:Pyr PTS (TREptspp), EC 2.7.1.69
   Phosphoenolpyruvate [cytosol] + Trehalose [extracellular space] → Pyruvate [cytosol] + alpha,alpha'-Trehalose 6-phosphate [cytosol]
   Genes: cg3182 or cg3186 or cg2117 Closed in the default model.

105. L_tryptophan reversible transport via proton symport (TRPt2rpp)
   H+ [cytosol] + L_Tryptophan [cytosol] → H+ [extracellular space] + L_Tryptophan [extracellular space]
   Genes: cg1257

106. L_tyrosine reversible transport via proton symport (TYRt2rpp)
   H+ [extracellular space] + L_Tyrosine [extracellular space] ⇌ H+ [cytosol] + L_Tyrosine [cytosol]

107. uracil transport in via proton symport (URAt2pp)
   H+ [extracellular space] + Uracil [extracellular space] → H+ [cytosol] + Uracil [cytosol]
   Genes: cg0944 or cg2590

108. Urea transport via facilitate diffusion (UREAtpp)
   Urea [extracellular space] → Urea [cytosol]
   Genes: cg0112 or cg0116 or cg0117 or cg0118 or cg0119 Closed in the default model.

109. uridine transport in via proton symport (URIt2pp)
   H+ [extracellular space] + Uridine [extracellular space] → H+ [cytosol] + Uridine [cytosol]

110. L_valine transport via ABC system (VALabcpp)
   ATP [cytosol] + H2O [cytosol] + L_Valine [extracellular space] → ADP [cytosol] + H+ [cytosol] + Phosphate [cytosol] + L_Valine [cytosol]
   Genes: cg1061 or cg1062 or cg1063 or cg1064 or cg1066

111. L_valine reversible transport via proton symport (VALt2rpp)
   H+ [extracellular space] + L_Valine [extracellular space] ⇌ H+ [cytosol] + L_Valine [cytosol]
   Genes: cg2468 or cg2340

112. Xanthosine transport via proton symport (XTSNt2rpp)
   H+ [cytosol] + Xanthosine [cytosol] → H+ [extracellular space] + Xanthosine [extracellular space]

113. D_xylose transport via ABC system (XYLabcpp)
   ATP [cytosol] + H2O [cytosol] + D_Xylose [extracellular space] → ADP [cytosol] + H+ [cytosol] + Phosphate [cytosol] + D_Xylose [cytosol]
   Genes: cg1412 Closed in the default model.

114. L_xylulose transport in via proton symport (XYLUt2pp)
   H+ [extracellular space] + L_Xylulose [extracellular space] → H+ [cytosol] + L_Xylulose [cytosol]
   Genes: cg0147

115. CO2 transporter via diffusion (CO2tpp)
   CO2 [cytosol] → CO2 [extracellular space]

116. formate transport via proton symport (uptake only) (FORt2pp)
   Formate [extracellular space] + H+ [extracellular space] → Formate [cytosol] + H+ [cytosol] Closed in the default model.

117. L_arabinose transport via ABC system (ARBabcpp), EC 3.6.3.17
   L_Arabinose [extracellular space] + ATP [cytosol] + H2O [cytosol] → ADP [cytosol] + L_Arabinose [cytosol] + H+ [cytosol] + Phosphate [cytosol]
   Genes: cg0346 and cg0487

118. L_arabinose transport via proton symport (ARBt2rpp)
   L_Arabinose [extracellular space] + H+ [extracellular space] ⇌ L_Arabinose [cytosol] + H+ [cytosol]
   Genes: cg1412

119. L_arabinose transport via proton antiport (ARBt3ipp)
   L_Arabinose [cytosol] + H+ [extracellular space] → L_Arabinose [extracellular space] + H+ [cytosol]
   Genes: cg1412

120. L_arginine transport via ABC system (ARGabcpp), EC 3.6.3.21
   L_Arginine [extracellular space] + ATP [cytosol] + H2O [cytosol] → ADP [cytosol] + L_Arginine [cytosol] + H+ [cytosol] + Phosphate [cytosol]

121. L_arginine transport out via proton antiport (ARGt3pp)
   L_Arginine [cytosol] + H+ [extracellular space] → L_Arginine [extracellular space] + H+ [cytosol]

122. arginine/ornithine antiporter (ARGORNt7pp)
   L_Arginine [extracellular space] + Ornithine [cytosol] → L_Arginine [cytosol] + Ornithine [extracellular space]
   Genes: cg1105

123. ornithine transport via ABC system (ORNabcpp), EC 3.6.3.21
   ATP [cytosol] + H2O [cytosol] + Ornithine [extracellular space] → ADP [cytosol] + H+ [cytosol] + Ornithine [cytosol] + Phosphate [cytosol]

124. putrescine/ornithine antiporter (PTRCORNt7pp)
   Ornithine [extracellular space] + Putrescine [cytosol] → Ornithine [cytosol] + Putrescine [extracellular space]

125. putrescine transport in via proton symport (PTRCt2pp)
   H+ [extracellular space] + Putrescine [extracellular space] → H+ [cytosol] + Putrescine [cytosol]

126. L_asparagine transport via ABC system (ASNabcpp)
   L_Asparagine [extracellular space] + ATP [cytosol] + H2O [cytosol] → ADP [cytosol] + L_Asparagine [cytosol] + H+ [cytosol] + Phosphate [cytosol]

127. L_asparagine reversible transport via proton symport (ASNt2rpp)
   L_Asparagine [cytosol] + H+ [cytosol] → L_Asparagine [extracellular space] + H+ [extracellular space]

128. citrate transport out via proton antiport (CITt3pp)
   Citrate [cytosol] + H+ [extracellular space] → Citrate [extracellular space] + H+ [cytosol]

129. Citrate transport via succinate antiport (CITt7pp)
   Citrate [extracellular space] + Succinate [cytosol] → Citrate [cytosol] + Succinate [extracellular space]
   Genes: cg0088

130. succinate transport via proton symport (2 H) (SUCCt2_2pp)
   2 H+ [extracellular space] + Succinate [extracellular space] → 2 H+ [cytosol] + Succinate [cytosol]

131. succinate transport out via proton antiport (SUCCt3pp)
   H+ [extracellular space] + Succinate [cytosol] → H+ [cytosol] + Succinate [extracellular space]

132. Succintate transport via proton symport (3 H) (SUCCt2_3pp)
   3 H+ [extracellular space] + Succinate [extracellular space] → 3 H+ [cytosol] + Succinate [cytosol]

133. L_carnitine transport via ABC system (CRNabcpp)
   ATP [cytosol] + L_Carnitine [extracellular space] + H2O [cytosol] → ADP [cytosol] + L_Carnitine [cytosol] + H+ [cytosol] + Phosphate [cytosol]

134. L_carnitine outward transport (H+ antiport) (CRNt2rpp)
   L_Carnitine [cytosol] + H+ [cytosol] → L_Carnitine [extracellular space] + H+ [extracellular space]

135. L_carnitine/D_carnitine antiporter (CRNt8pp)
   D_Carnitine [cytosol] + L_Carnitine [extracellular space] → D_Carnitine [extracellular space] + L_Carnitine [cytosol]

136. D_carnitine transport via ABC system (CRNDabcpp)
   ATP [cytosol] + D_Carnitine [extracellular space] + H2O [cytosol] → ADP [cytosol] + D_Carnitine [cytosol] + H+ [cytosol] + Phosphate [cytosol]

137. D_carnitine outward transport (H+ antiport) (CRNDt2rpp)
   D_Carnitine [extracellular space] + H+ [extracellular space] ⇌ D_Carnitine [cytosol] + H+ [cytosol]

138. crotonobetaine transport via ABC system (CTBTabcpp)
   ATP [cytosol] + crotonobetaine [extracellular space] + H2O [cytosol] → ADP [cytosol] + crotonobetaine [cytosol] + H+ [cytosol] + Phosphate [cytosol]

139. cronobetaine outward transport (H+ antiport) (CTBTt2rpp)
   crotonobetaine [cytosol] + H+ [cytosol] → crotonobetaine [extracellular space] + H+ [extracellular space]
   Genes: cg3395

140. L_cysteine export via ABC system (CYSabc2pp), EC 3.6.3.21
   ATP [cytosol] + L_Cysteine [cytosol] + H2O [cytosol] → ADP [cytosol] + L_Cysteine [extracellular space] + H+ [cytosol] + Phosphate [cytosol]

141. L_cysteine uptake via ABC system (CYSabcpp), EC 3.6.3.21
   ATP [cytosol] + L_Cysteine [extracellular space] + H2O [cytosol] → ADP [cytosol] + L_Cysteine [cytosol] + H+ [cytosol] + Phosphate [cytosol]

142. L_cysteine export via facilitated transport (CYStpp)
   L_Cysteine [cytosol] → L_Cysteine [extracellular space]

143. glutathione export via ABC system (GTHRDabc2pp)
   ATP [cytosol] + Reduced glutathione [cytosol] + H2O [cytosol] → ADP [cytosol] + Reduced glutathione [extracellular space] + H+ [cytosol] + Phosphate [cytosol]
   Genes: cg1298 and cg1299

144. Reduced glutathione via ABC system (GTHRDabcpp)
   ATP [cytosol] + Reduced glutathione [extracellular space] + H2O [cytosol] → ADP [cytosol] + Reduced glutathione [cytosol] + H+ [cytosol] + Phosphate [cytosol]

145. guanine transport in via proton symport (GUAt2pp)
   Guanine [extracellular space] + H+ [extracellular space] → Guanine [cytosol] + H+ [cytosol]

146. Guanine transport via diffusion (GUAtpp)
   Guanine [cytosol] → Guanine [extracellular space]

147. L_histidine transport via ABC system (HISabcpp), EC 3.6.3.21
   ATP [cytosol] + H2O [cytosol] + L_Histidine [extracellular space] → ADP [cytosol] + H+ [cytosol] + L_Histidine [cytosol] + Phosphate [cytosol]

148. L_histidine reversible transport via proton symport (HISt2rpp)
   H+ [cytosol] + L_Histidine [cytosol] → H+ [extracellular space] + L_Histidine [extracellular space]

149. L_isoleucine transport via ABC system (ILEabcpp)
   ATP [cytosol] + H2O [cytosol] + L_Isoleucine [extracellular space] → ADP [cytosol] + H+ [cytosol] + L_Isoleucine [cytosol] + Phosphate [cytosol]
   Genes: cg2468 or cg2340

150. L_isoleucine reversible transport via proton symport (ILEt2rpp)
   H+ [cytosol] + L_Isoleucine [cytosol] → H+ [extracellular space] + L_Isoleucine [extracellular space]
   Genes: cg2468 or cg2340

151. Indole transport via proton symport, irreversible (INDOLEt2pp)
   H+ [cytosol] + Indole [cytosol] → H+ [extracellular space] + Indole [extracellular space]

152. Indole transport via proton symport, reversible (INDOLEt2rpp)
   H+ [extracellular space] + Indole [extracellular space] ⇌ H+ [cytosol] + Indole [cytosol]

153. L_leucine transport via ABC system (LEUabcpp)
   ATP [cytosol] + H2O [cytosol] + L_Leucine [extracellular space] → ADP [cytosol] + H+ [cytosol] + L_Leucine [cytosol] + Phosphate [cytosol]
   Genes: cg2468 or cg2340

154. L_leucine reversible transport via proton symport (LEUt2rpp)
   H+ [cytosol] + L_Leucine [cytosol] → H+ [extracellular space] + L_Leucine [extracellular space]
   Genes: cg0314 or cg0315 or cg2537

155. L_lysine transport via ABC system (LYSabcpp), EC 3.6.3.21
   ATP [cytosol] + H2O [cytosol] + L_Lysine [extracellular space] → ADP [cytosol] + H+ [cytosol] + L_Lysine [cytosol] + Phosphate [cytosol]
   Genes: cg1424

156. L_lysine transport in via proton symport (LYSt2pp)
   H+ [extracellular space] + L_Lysine [extracellular space] ⇌ H+ [cytosol] + L_Lysine [cytosol]
   Genes: cg1105

157. L_lysine transport out via proton antiport (LYSt3pp)
   H+ [extracellular space] + L_Lysine [cytosol] → H+ [cytosol] + L_Lysine [extracellular space]

158. spermidine transport via ABC system (SPMDabcpp), EC 3.6.3.31
   ATP [cytosol] + H2O [cytosol] + Spermidine [extracellular space] → ADP [cytosol] + H+ [cytosol] + Phosphate [cytosol] + Spermidine [cytosol]
   Genes: cg0506

159. spermidine transport out via proton antiport (SPMDt3pp)
   H+ [extracellular space] + Spermidine [cytosol] → H+ [cytosol] + Spermidine [extracellular space]

160. L_threonine transport via ABC system (THRabcpp)
   ATP [cytosol] + H2O [cytosol] + L_Threonine [extracellular space] → ADP [cytosol] + H+ [cytosol] + Phosphate [cytosol] + L_Threonine [cytosol]

161. L_threonine efflux transport via proton antiport (THRt2pp)
   H+ [extracellular space] + L_Threonine [cytosol] → H+ [cytosol] + L_Threonine [extracellular space]

162. xanthine transport in via proton symport (XANt2pp)
   H+ [extracellular space] + Xanthine [extracellular space] → H+ [cytosol] + Xanthine [cytosol]
   Genes: cg0944 or cg2590

163. xanthine reversible transport (XANtpp)
   Xanthine [cytosol] → Xanthine [extracellular space]